Sulfur cycle - Puntigrus tetrazona (Sumatra barb)
KEGG pathway ptet01320
Organism: Puntigrus tetrazona (Sumatra barb) (Eukaryotes > Animals > Fishes > Cypriniformes)
Derived from the reference map by orthology, which does not show that the pathway is active here.
Class: Pathway map

Sulfur is one of the six most common chemical elements CHNOPS that constitute living organisms. This map shows a biogeochemical cycle of sulfur compounds and how different microorganisms are responsible for chemical transformations under different environments including atmospheric, hydrospheric and lithospheric environments. Details of chemical reactions and responsible enzymes are shown in map00920 for Sulfur metabolism. Here chemical transformations are represented by KEGG modules, including sulfur reduction from elemental sulfur to hydrogen sulfide by sulfur-reducing bacteria and archaea, sulfide oxidation from hydrogen sulfide to elemental sulfur by sulfur-oxidizing phototrophs, sulfur oxidataion from thiosulfate to sulfate by sulfur-oxidizing chemotrophs, dissimilatory sulfate reduction by sulfate-reducing bacteria and archaea, and assimilatory sulfate reduction by both prokaryotes and eukaryotes excluding animals.

## Reactions
  Sulfate => Adenylyl sulfate. ATP + Sulfate <=> Diphosphate + Adenylyl sulfate (R00529, EC 2.7.7.4). Catalysed by 3'-phosphoadenosine 5'-phosphosulfate synthase: papss1 (122350254), papss2b (122355315), papss2a (122361940).
  Adenylyl sulfate => 3'-Phosphoadenylyl sulfate. ATP + Adenylyl sulfate <=> ADP + 3'-Phosphoadenylyl sulfate (R00509, EC 2.7.1.25). Catalysed by 3'-phosphoadenosine 5'-phosphosulfate synthase: papss1, papss2b, papss2a.
